EMBL GEMs Bacillus pseudomycoides DSM 12442: NAD Metabolism
Organism: Bacillus pseudomycoides DSM 12442
5 reactions and 4 genes.
The model file names no subsystems; reactions are grouped by the subsystem or pathway that their identifiers have in BiGG, VMH, KEGG or MetaCyc, so a group may be only a fragment of its pathway.

reaction | equation | compartment | EC | gene rule | PMID
NADS2: Nicotinate-mononucleotide adenylyltransferase | ATP + Deamino-NAD+ + L-Glutamine + H2O → AMP + L-Glutamate + H+ + NAD+ + Diphosphate | cytosol | 6.3.5.1 | mnmA [WP_018782988_1] | -
NMNHYD: Nicotinamide ribonucleotide phosphohydrolase | H2O + NMN → Phosphate + N Ribosylnicotinamide C11H15N2O5 | cytosol | 3.1.3.5 | BPMYX0001_RS21580 [WP_078211796_1] | -
PNP: Purine nucleoside phosphorylase | Phosphate + N Ribosylnicotinamide C11H15N2O5 ⇌ H+ + Nicotinamide + Alpha-D-Ribose 1-phosphate | cytosol | 2.4.2.1 | deoD [WP_000110708_1] or BPMYX0001_RS17315 [WP_006095881_1] | -
NP1: Nucleotide phosphatase | H+ + Nicotinate + Alpha-D-Ribose 1-phosphate → Phosphate + Nicotinate D-ribonucleoside | cytosol | 2.4.2.1 | - | -
NICRNS: Nicotinate D-ribonucleotide synthase (ATP) | ATP + Nicotinate D-ribonucleoside → ADP + H+ + Nicotinate D-ribonucleotide | cytosol | 2.7.1.173 | BPMYX0001_RS21580 [WP_078211796_1] | -